Biosynthesis of secondary metabolites - Vibrio sp. STUT-A16 (part 2 of 2)
KEGG pathway vis01110
Organism: Vibrio sp. STUT-A16 (Prokaryotes > Bacteria > other Gammaproteobacteria > Vibrio)
Derived from the reference map by orthology, which does not show that the pathway is active here.
Only part of this genome's gene assignments is listed here.

[Further reactions]
  5-Amino-6-(1-D-ribitylamino)uracil + L-3,4-Dihydroxybutan-2-one 4-phosphate <=> 6,7-Dimethyl-8-(D-ribityl)lumazine. 5-Amino-6-(1-D-ribitylamino)uracil + L-3,4-Dihydroxybutan-2-one 4-phosphate <=> 6,7-Dimethyl-8-(D-ribityl)lumazine + 2 H2O + Orthophosphate (R04457, EC 2.5.1.78). Catalysed by 6,7-dimethyl-8-ribityllumazine synthase: ribH (VspSTUT16_24400).
  Uroporphyrinogen III <=> Precorrin 2. 2 S-Adenosyl-L-methionine + Uroporphyrinogen III <=> 2 S-Adenosyl-L-homocysteine + Precorrin 2 (R03194, EC 2.1.1.107). Catalysed by uroporphyrin-III C-methyltransferase: VspSTUT16_27880; uroporphyrin-III C-methyltransferase: VspSTUT16_00560.
  Indoleglycerol phosphate <=> Indole. Indoleglycerol phosphate <=> Indole + D-Glyceraldehyde 3-phosphate (R02340, EC 4.2.1.20). Catalysed by tryptophan synthase alpha chain: trpA.
  L-Methionine <=> S-Adenosyl-L-methionine. Orthophosphate + Diphosphate + S-Adenosyl-L-methionine <=> ATP + L-Methionine + H2O (R00177, EC 2.5.1.6). Catalysed by S-adenosylmethionine synthetase: metK (VspSTUT16_04210).
  3-Methyl-2-oxobutanoic acid <=> 2-Dehydropantoate. 5,10-Methylenetetrahydrofolate + 3-Methyl-2-oxobutanoic acid + H2O <=> Tetrahydrofolate + 2-Dehydropantoate (R01226, EC 2.1.2.11). Catalysed by 3-methyl-2-oxobutanoate hydroxymethyltransferase: panB (VspSTUT16_05220).
  (R)-Pantoate + beta-Alanine <=> Pantothenate. ATP + (R)-Pantoate + beta-Alanine <=> AMP + Diphosphate + Pantothenate (R02473, EC 6.3.2.1). Catalysed by pantoate--beta-alanine ligase: panC (VspSTUT16_05210).
  L-Arogenate <=> L-Phenylalanine. L-Arogenate <=> L-Phenylalanine + H2O + CO2 (R00691, EC 4.2.1.51, 4.2.1.91). Catalysed by cyclohexadienyl dehydratase: VspSTUT16_31060.
  L-Glutamate + L-Cysteine => gamma-L-Glutamyl-L-cysteine. ATP + L-Glutamate + L-Cysteine <=> ADP + Orthophosphate + gamma-L-Glutamyl-L-cysteine (R00894, EC 6.3.2.2). Catalysed by glutamate---cysteine ligase: gshA (VspSTUT16_04910).
  trans,trans-Farnesyl diphosphate <=> di-trans,poly-cis-Undecaprenyl diphosphate. trans,trans-Farnesyl diphosphate + 8 Isopentenyl diphosphate <=> di-trans,poly-cis-Undecaprenyl diphosphate + 8 Diphosphate (R06447, EC 2.5.1.31). Catalysed by undecaprenyl diphosphate synthase: uppS (VspSTUT16_07480).
  Acetyl-CoA <=> Malonyl-CoA. ATP + Acetyl-CoA + HCO3- <=> ADP + Orthophosphate + Malonyl-CoA (R00742, EC 6.4.1.2). Catalysed by acetyl-CoA carboxylase carboxyl transferase subunit beta: accD1 (VspSTUT16_08730), accD2 (VspSTUT16_43410).
  Acetate <=> Acetyl-CoA. ATP + Acetate + CoA <=> AMP + Diphosphate + Acetyl-CoA (R00235, EC 6.2.1.1). Catalysed by acetyl-CoA synthetase: acsA (VspSTUT16_01640).
  Malonyl-CoA <=> Dodecanoyl-[acyl-carrier protein]. Malonyl-CoA + Acetyl-CoA <=> Dodecanoyl-[acyl-carrier protein] (R11671). Catalysed by 3-oxoacyl-[acyl-carrier protein] reductase: VspSTUT16_21720.
  Oxaloacetate <=> Phosphoenolpyruvate. ATP + Oxaloacetate <=> ADP + Phosphoenolpyruvate + CO2 (R00341, EC 4.1.1.49). Catalysed by phosphoenolpyruvate carboxykinase (ATP): pckA (VspSTUT16_29790).
  Phosphoenolpyruvate + Glycerone <=> Pyruvate + Glycerone phosphate (R01012, EC 2.7.1.121). Catalysed by phosphoenolpyruvate---glycerone phosphotransferase subunit DhaK: VspSTUT16_27190.
  Pyruvate <=> Acetyl-CoA. 2 Reduced ferredoxin + Acetyl-CoA + CO2 + 2 H+ <=> 2 Oxidized ferredoxin + Pyruvate + CoA (R01196, EC 1.2.7.11). Catalysed by 2-oxoglutarate/2-oxoacid ferredoxin oxidoreductase subunit alpha: korA (VspSTUT16_34560); 2-oxoglutarate/2-oxoacid ferredoxin oxidoreductase subunit beta: VspSTUT16_34570.
  4-Coumarate <=> 4-Hydroxystyrene. 4-Coumarate <=> 4-Hydroxystyrene + CO2 (R02952, EC 4.1.1.102). Catalysed by flavin prenyltransferase: ubiX.
  Sinapyl alcohol <=> Syringyl lignin (R03919, EC 1.11.1.21). Catalysed by catalase-peroxidase: katG2 (VspSTUT16_32850).
  L-Tyrosine <=> 3-(4-Hydroxyphenyl)pyruvate. L-Tyrosine + 2-Oxoglutarate <=> 3-(4-Hydroxyphenyl)pyruvate + L-Glutamate (R00734, EC 2.6.1.9). Catalysed by histidinol-phosphate aminotransferase: hisC.
  Coniferyl alcohol <=> Guaiacyl lignin (R02596, EC 1.11.1.21). Catalysed by catalase-peroxidase: katG2.
  4-Coumaryl alcohol <=> p-Hydroxyphenyl lignin (R04007, EC 1.11.1.21). Catalysed by catalase-peroxidase: katG2.
  Dimethylallyl diphosphate <=> tRNA containing 6-isopentenyladenosine. Dimethylallyl diphosphate + tRNA adenine <=> Diphosphate + tRNA containing 6-isopentenyladenosine (R01122, EC 2.5.1.75). Catalysed by tRNA dimethylallyltransferase: miaA (VspSTUT16_02240).
  Dimethylallyl diphosphate <=> 1-Hydroxy-2-methyl-2-butenyl 4-diphosphate. Dimethylallyl diphosphate + 2 Oxidized ferredoxin + H2O <=> 1-Hydroxy-2-methyl-2-butenyl 4-diphosphate + 2 Reduced ferredoxin + 2 H+ (R08210, EC 1.17.7.4). Catalysed by 4-hydroxy-3-methylbut-2-en-1-yl diphosphate reductase: ispH.
  L-Valine <=> 3-Methyl-2-oxobutanoic acid. L-Valine + Pyruvate <=> 3-Methyl-2-oxobutanoic acid + L-Alanine (R01215, EC 2.6.1.66). Catalysed by valine--pyruvate aminotransferase: avtA (VspSTUT16_00080); alanine-synthesizing transaminase: VspSTUT16_22110.
  2-Oxoglutarate <=> Succinyl-CoA. 2 Reduced ferredoxin + Succinyl-CoA + CO2 + 2 H+ <=> 2 Oxidized ferredoxin + 2-Oxoglutarate + CoA (R01197, EC 1.2.7.11, 1.2.7.3). Catalysed by 2-oxoglutarate/2-oxoacid ferredoxin oxidoreductase subunit alpha: korA; 2-oxoglutarate/2-oxoacid ferredoxin oxidoreductase subunit beta: VspSTUT16_34570.
  2-Oxoglutarate <=> Succinyl-CoA. 2-Oxoglutarate + CoA + NAD+ <=> Succinyl-CoA + CO2 + NADH + H+ (R08549, EC 1.2.1.105). Catalysed by 2-oxoglutarate dehydrogenase E1 component: sucA (VspSTUT16_22880).
  L-Glutamate <=> 2-Oxoglutarate. 2 L-Glutamate + NADP+ <=> L-Glutamine + 2-Oxoglutarate + NADPH + H+ (R00114, EC 1.4.1.13). Catalysed by glutamate synthase (NADPH) small chain: gltD_1 (VspSTUT16_26240), gltD_2 (VspSTUT16_26260).
  L-Glutamate <=> L-Glutamyl 5-phosphate. ATP + L-Glutamate <=> ADP + L-Glutamyl 5-phosphate (R00239, EC 2.7.2.11). Catalysed by glutamate 5-kinase: proB (VspSTUT16_24460).
  L-Glutamate <=> N-Acetyl-L-glutamate. Acetyl-CoA + L-Glutamate <=> CoA + N-Acetyl-L-glutamate (R00259, EC 2.3.1.1). Catalysed by argininosuccinate lyase / amino-acid N-acetyltransferase: argH; amino-acid N-acetyltransferase: argA (VspSTUT16_06860).
  N-Acetyl-L-glutamate <=> N-Acetyl-L-glutamate 5-phosphate. ATP + N-Acetyl-L-glutamate <=> ADP + N-Acetyl-L-glutamate 5-phosphate (R02649, EC 2.7.2.8). Catalysed by acetylglutamate kinase: argB (VspSTUT16_02760).
  Uroporphyrinogen I <=> Coproporphyrinogen I. Uroporphyrinogen I <=> Coproporphyrinogen I + 4 CO2 (R04972, EC 4.1.1.37). Catalysed by uroporphyrinogen decarboxylase: hemE.
  Heme <=> Heme O. Heme + H2O + trans,trans-Farnesyl diphosphate <=> Heme O + Diphosphate (R07411, EC 2.5.1.141). Catalysed by heme o synthase: cyoE1 (VspSTUT16_44270), cyoE2 (VspSTUT16_45980).
  Heme <=> Biliverdin-IX-delta. Heme + 3 Reduced acceptor + 3 Oxygen <=> Biliverdin-IX-delta + CO + Fe2+ + 3 Acceptor + 3 H2O (R11816, EC 1.14.99.58). Catalysed by heme oxygenase (biliverdin-IX-beta and delta-forming): VspSTUT16_43300.
  3-Phospho-D-glycerate <=> 3-Phospho-D-glyceroyl phosphate. ATP + 3-Phospho-D-glycerate <=> ADP + 3-Phospho-D-glyceroyl phosphate (R01512, EC 2.7.2.3). Catalysed by phosphoglycerate kinase: pgk (VspSTUT16_04260).
  L-Serine <=> Pyruvate. L-Serine <=> Pyruvate + Ammonia (R00220, EC 4.3.1.19). Catalysed by threonine dehydratase: ilvA (VspSTUT16_31030), eutB_1 (VspSTUT16_36330).
  L-Serine <=> O-Phospho-L-serine. O-Phospho-L-serine + H2O <=> L-Serine + Orthophosphate (R00582, EC 3.1.3.3). Catalysed by phosphoserine phosphatase: serB (VspSTUT16_06260).
  O-Phospho-L-serine <=> 3-Phosphonooxypyruvate. O-Phospho-L-serine + 2-Oxoglutarate <=> 3-Phosphonooxypyruvate + L-Glutamate (R04173, EC 2.6.1.52). Catalysed by phosphoserine aminotransferase: serC (VspSTUT16_19010).
  L-Homocysteine <=> L-Methionine. 5-Methyltetrahydrofolate + L-Homocysteine <=> Tetrahydrofolate + L-Methionine (R00946, EC 2.1.1.13). Catalysed by 5-methyltetrahydrofolate--homocysteine methyltransferase: metH (VspSTUT16_03120).
  2-(2'-Methylthio)ethylmalic acid <=> 3-(2'-Methylthio)ethylmalic acid (R08620, EC 4.2.1.170). Catalysed by 3-isopropylmalate/(R)-2-methylmalate dehydratase large subunit: leuC.
  D-Glycerate <=> 2-Phospho-D-glycerate. D-Glycerate + ATP <=> 2-Phospho-D-glycerate + ADP (R08572, EC 2.7.1.165). Catalysed by glycerate 2-kinase: glxK (VspSTUT16_13340), VspSTUT16_40420.
  2-Phospho-D-glycerate <=> Phosphoenolpyruvate. 2-Phospho-D-glycerate <=> Phosphoenolpyruvate + H2O (R00658, EC 4.2.1.11). Catalysed by enolase 1/2/3: eno (VspSTUT16_04610).
  2-Phospho-D-glycerate <=> 3-Phospho-D-glycerate (R01518, EC 5.4.2.12). Catalysed by 2,3-bisphosphoglycerate-independent phosphoglycerate mutase: gpmI (VspSTUT16_02140).
  Ammonia <=> L-Glutamine. L-Glutamine + H2O <=> L-Glutamate + Ammonia (R00256, EC 3.5.1.2, 6.3.5.5). Catalysed by glutaminase: glsA (VspSTUT16_04030); carbamoyl-phosphate synthase large subunit: carB; carbamoyl-phosphate synthase small subunit: carA.
  L-Proline <=> (S)-1-Pyrroline-5-carboxylate. L-Proline + NAD+ <=> (S)-1-Pyrroline-5-carboxylate + NADH + H+ (R01248, EC 1.5.1.2). Catalysed by pyrroline-5-carboxylate reductase: proC (VspSTUT16_04090).
  L-Proline <=> (S)-1-Pyrroline-5-carboxylate. L-Proline + NADP+ <=> (S)-1-Pyrroline-5-carboxylate + NADPH + H+ (R01251, EC 1.5.1.2). Catalysed by pyrroline-5-carboxylate reductase: proC.
  ATP + Glycerol <=> ADP + sn-Glycerol 3-phosphate (R00847, EC 2.7.1.30). Catalysed by glycerol kinase: glpK (VspSTUT16_06690).
  CDP-diacylglycerol <=> Phosphatidylserine. CDP-diacylglycerol + L-Serine <=> CMP + Phosphatidylserine (R01800, EC 2.7.8.8). Catalysed by CDP-diacylglycerol---serine O-phosphatidyltransferase: VspSTUT16_01260.
  Phosphatidylserine <=> Phosphatidylethanolamine. Phosphatidylserine <=> Phosphatidylethanolamine + CO2 (R02055, EC 4.1.1.65). Catalysed by phosphatidylserine decarboxylase: psd (VspSTUT16_02170).
  ADP <=> ATP. ATP + NDP <=> ADP + Nucleoside triphosphate (R00331, EC 2.7.4.6). Catalysed by nucleoside-diphosphate kinase: ndk (VspSTUT16_25090).
  L-Glutamate 5-semialdehyde <=> L-Glutamyl 5-phosphate. L-Glutamate 5-semialdehyde + Orthophosphate + NADP+ <=> L-Glutamyl 5-phosphate + NADPH + H+ (R03313, EC 1.2.1.41). Catalysed by glutamate-5-semialdehyde dehydrogenase: proA (VspSTUT16_24450).
  N-Acetyl-L-glutamate 5-semialdehyde <=> N-Acetyl-L-glutamate 5-phosphate. N-Acetyl-L-glutamate 5-semialdehyde + Orthophosphate + NADP+ <=> N-Acetyl-L-glutamate 5-phosphate + NADPH + H+ (R03443, EC 1.2.1.38). Catalysed by N-acetyl-gamma-glutamyl-phosphate reductase: argC (VspSTUT16_02750).
  sn-Glycerol 3-phosphate <=> Glycerone phosphate. sn-Glycerol 3-phosphate + NAD+ <=> Glycerone phosphate + NADH + H+ (R00842, EC 1.1.1.94). Catalysed by glycerol-3-phosphate dehydrogenase (NAD(P)+): gpsA (VspSTUT16_02110).
  sn-Glycerol 3-phosphate <=> Glycerone phosphate. sn-Glycerol 3-phosphate + NADP+ <=> Glycerone phosphate + NADPH + H+ (R00844, EC 1.1.1.94). Catalysed by glycerol-3-phosphate dehydrogenase (NAD(P)+): gpsA.
  sn-Glycerol 3-phosphate <=> 1-Acyl-sn-glycerol 3-phosphate. sn-Glycerol 3-phosphate + Acyl-CoA <=> 1-Acyl-sn-glycerol 3-phosphate + CoA (R00851, EC 2.3.1.15). Catalysed by glycerol-3-phosphate O-acyltransferase: plsB (VspSTUT16_00950).
  sn-Glycerol 3-phosphate <=> 1-Acyl-sn-glycerol 3-phosphate. Acyl phosphate + sn-Glycerol 3-phosphate <=> 1-Acyl-sn-glycerol 3-phosphate + Orthophosphate (R12241, EC 2.3.1.275). Catalysed by acyl phosphate:glycerol-3-phosphate acyltransferase: plsY (VspSTUT16_26990).
  2-Polyprenyl-6-methoxyphenol <=> 2-Polyprenyl-6-methoxy-1,4-benzoquinone. 2-Polyprenyl-6-methoxyphenol + Oxygen <=> 2-Polyprenyl-6-methoxy-1,4-benzoquinone + H2O (R08773, EC 1.14.13.-). Catalysed by 2-octaprenyl-6-methoxyphenol hydroxylase: VspSTUT16_04380.
  2-Polyprenyl-6-methoxy-1,4-benzoquinone <=> 2-Polyprenyl-3-methyl-6-methoxy-1,4-benzoquinone. 2-Polyprenyl-6-methoxy-1,4-benzoquinone + S-Adenosyl-L-methionine <=> 2-Polyprenyl-3-methyl-6-methoxy-1,4-benzoquinone + S-Adenosyl-L-homocysteine (R08774). Catalysed by demethylmenaquinone methyltransferase / 2-methoxy-6-polyprenyl-1,4-benzoquinol methylase: ubiE.
  D-Fructose 6-phosphate <=> D-Fructose 1,6-bisphosphate. ATP + D-Fructose 6-phosphate <=> ADP + D-Fructose 1,6-bisphosphate (R00756, EC 2.7.1.11). Catalysed by 6-phosphofructokinase 1: pfkA (VspSTUT16_01870).
  D-Fructose 1,6-bisphosphate <=> Glycerone phosphate + D-Glyceraldehyde 3-phosphate (R01068, EC 4.1.2.13). Catalysed by fructose-bisphosphate aldolase, class II: VspSTUT16_04270, VspSTUT16_13010.
  D-Glyceraldehyde 3-phosphate <=> Glycerone phosphate (R01015, EC 5.3.1.1). Catalysed by triosephosphate isomerase (TIM): tpiA (VspSTUT16_28370).
  D-Ribose 5-phosphate <=> 5-Phospho-alpha-D-ribose 1-diphosphate. ATP + D-Ribose 5-phosphate <=> AMP + 5-Phospho-alpha-D-ribose 1-diphosphate (R01049, EC 2.7.6.1). Catalysed by ribose-phosphate pyrophosphokinase: prs (VspSTUT16_23870).
  D-Ribose 5-phosphate <=> D-Ribulose 5-phosphate (R01056, EC 5.3.1.6). Catalysed by ribose 5-phosphate isomerase A: rpiA (VspSTUT16_04340).
  D-Glyceraldehyde 3-phosphate + Sedoheptulose 7-phosphate <=> D-Erythrose 4-phosphate + D-Fructose 6-phosphate. Sedoheptulose 7-phosphate + D-Glyceraldehyde 3-phosphate <=> D-Erythrose 4-phosphate + D-Fructose 6-phosphate (R08575, EC 2.2.1.2). Catalysed by transaldolase: tal (VspSTUT16_34900).
  D-Fructose 6-phosphate <=> D-Fructose 1,6-bisphosphate. D-Fructose 1,6-bisphosphate + H2O <=> D-Fructose 6-phosphate + Orthophosphate (R00762, EC 3.1.3.11). Catalysed by fructose-1,6-bisphosphatase II: VspSTUT16_28320; fructose-1,6-bisphosphatase I: fbp (VspSTUT16_27700).
  Indole <=> L-Tryptophan. L-Serine + Indole <=> L-Tryptophan + H2O (R00674, EC 4.2.1.20). Catalysed by tryptophan synthase alpha chain: trpA.
  L-Arginine <=> L-Citrulline. L-Arginine + H2O <=> L-Citrulline + Ammonia (R00552, EC 3.5.3.6). Catalysed by arginine deiminase: arcA (VspSTUT16_03750).
  L-Arginine <=> Agmatine. L-Arginine <=> Agmatine + CO2 (R00566, EC 4.1.1.19). Catalysed by arginine decarboxylase: speA (VspSTUT16_40960).
  Isocitrate <=> Oxalosuccinate. Isocitrate + NADP+ <=> Oxalosuccinate + NADPH + H+ (R01899, EC 1.1.1.42). Catalysed by isocitrate dehydrogenase: VspSTUT16_20980.
  Oxalosuccinate <=> 2-Oxoglutarate. Oxalosuccinate <=> 2-Oxoglutarate + CO2 (R00268, EC 1.1.1.42). Catalysed by isocitrate dehydrogenase: VspSTUT16_20980.
  (S)-Malate <=> Fumarate. (S)-Malate <=> Fumarate + H2O (R01082, EC 4.2.1.2). Catalysed by fumarate hydratase, class II: fumC (VspSTUT16_01700); fumarate hydratase E: VspSTUT16_43880.
  alpha-D-Glucose 6-phosphate <=> beta-D-Glucose 6-phosphate (R02739, EC 5.3.1.9). Catalysed by glucose-6-phosphate isomerase: pgi (VspSTUT16_03010).
  beta-D-Glucose 6-phosphate <=> D-Glucono-1,5-lactone 6-phosphate. beta-D-Glucose 6-phosphate + NADP+ <=> D-Glucono-1,5-lactone 6-phosphate + NADPH + H+ (R02736, EC 1.1.1.363, 1.1.1.49). Catalysed by glucose-6-phosphate 1-dehydrogenase: zwf (VspSTUT16_17450).
  D-Glucono-1,5-lactone 6-phosphate <=> 6-Phospho-D-gluconate. D-Glucono-1,5-lactone 6-phosphate + H2O <=> 6-Phospho-D-gluconate (R02035, EC 3.1.1.31). Catalysed by 6-phosphogluconolactonase: VspSTUT16_17440.
  6-Phospho-D-gluconate <=> D-Ribulose 5-phosphate. 6-Phospho-D-gluconate + NADP+ <=> D-Ribulose 5-phosphate + CO2 + NADPH + H+ (R01528, EC 1.1.1.44). Catalysed by 6-phosphogluconate dehydrogenase: VspSTUT16_17430.
  6-Phospho-D-gluconate <=> D-Ribulose 5-phosphate. 6-Phospho-D-gluconate + NAD+ <=> D-Ribulose 5-phosphate + CO2 + NADH + H+ (R10221, EC 1.1.1.343). Catalysed by 6-phosphogluconate dehydrogenase: VspSTUT16_17430.
  beta-D-Glucose 6-phosphate <=> D-Glucono-1,5-lactone 6-phosphate. beta-D-Glucose 6-phosphate + NAD+ <=> D-Glucono-1,5-lactone 6-phosphate + NADH + H+ (R10907, EC 1.1.1.363). Catalysed by glucose-6-phosphate 1-dehydrogenase: zwf.
  alpha-D-Glucose 6-phosphate <=> beta-D-Fructose 6-phosphate (R02740, EC 5.3.1.9). Catalysed by glucose-6-phosphate isomerase: pgi.
  alpha-D-Glucose 6-phosphate <=> D-Fructose 6-phosphate (R13199, EC 5.3.1.9). Catalysed by glucose-6-phosphate isomerase: pgi.
  D-Glucose 6-phosphate <=> D-Fructose 6-phosphate (R00771, EC 5.3.1.9). Catalysed by glucose-6-phosphate isomerase: pgi.
  1D-myo-Inositol 3-phosphate <=> myo-Inositol. 1D-myo-Inositol 3-phosphate + H2O <=> myo-Inositol + Orthophosphate (R01187, EC 3.1.3.25). Catalysed by myo-inositol-1(or 4)-monophosphatase: VspSTUT16_25200.
  Starch <=> D-Glucose 1-phosphate. Starch + Orthophosphate <=> Amylose + D-Glucose 1-phosphate (R02111, EC 2.4.1.1). Catalysed by pullulanase: VspSTUT16_38460.
  Starch <=> Maltose + Dextrin. Starch <=> Dextrin + Maltose (R02112, EC 3.2.1.1). Catalysed by alpha-amylase: VspSTUT16_43470.
  Maltodextrin <=> Maltose. Maltodextrin + H2O <=> Maltose (R11262, EC 3.2.1.1). Catalysed by alpha-amylase: VspSTUT16_43470.
  L-Homoserine <=> O-Succinyl-L-homoserine. Succinyl-CoA + L-Homoserine <=> CoA + O-Succinyl-L-homoserine (R01777, EC 2.3.1.46). Catalysed by homoserine O-succinyltransferase/O-acetyltransferase: metA (VspSTUT16_17880).
  O-Succinyl-L-homoserine <=> Succinate + L-Cystathionine. O-Succinyl-L-homoserine + L-Cysteine <=> L-Cystathionine + Succinate (R03260, EC 2.5.1.48). Catalysed by cystathionine gamma-synthase: VspSTUT16_02690.
  Succinate <=> Succinyl-CoA. ATP + Succinate + CoA <=> ADP + Orthophosphate + Succinyl-CoA (R00405, EC 6.2.1.5). Catalysed by succinyl-CoA synthetase beta subunit: sucC (VspSTUT16_22860).
  Succinate <=> Fumarate. Quinone + Succinate <=> Hydroquinone + Fumarate (R02164, EC 1.3.5.1). Catalysed by succinate dehydrogenase iron-sulfur subunit: VspSTUT16_22890; succinate dehydrogenase cytochrome b subunit: sdhC (VspSTUT16_22920); succinate dehydrogenase subunit C: frdC (VspSTUT16_02020); succinate dehydrogenase subunit D: frdD (VspSTUT16_02010).
  L-Threonine <=> 2-Oxobutanoate. L-Threonine <=> 2-Oxobutanoate + Ammonia (R00996, EC 4.3.1.19). Catalysed by threonine dehydratase: ilvA, eutB_1.
  Fe-coproporphyrin III <=> Coproporphyrin III. Fe-coproporphyrin III + 2 H+ <=> Coproporphyrin III + Fe2+ (R11329, EC 4.99.1.9). Catalysed by protoporphyrin/coproporphyrin ferrochelatase: hemH.
  AMP <=> ADP. ATP + AMP <=> 2 ADP (R00127, EC 2.7.4.3). Catalysed by adenylate kinase: adk (VspSTUT16_23120).
  IMP <=> 1-(5'-Phosphoribosyl)-5-formamido-4-imidazolecarboxamide. IMP + H2O <=> 1-(5'-Phosphoribosyl)-5-formamido-4-imidazolecarboxamide (R01127, EC 3.5.4.10). Catalysed by phosphoribosylaminoimidazolecarboxamide formyltransferase / IMP cyclohydrolase: purH (VspSTUT16_01490).
  IMP <=> Xanthosine 5'-phosphate. IMP + NAD+ + H2O <=> Xanthosine 5'-phosphate + NADH + H+ (R01130, EC 1.1.1.205). Catalysed by IMP dehydrogenase: guaB (VspSTUT16_24980).
  Xanthosine 5'-phosphate <=> Xanthine. Xanthosine 5'-phosphate + Diphosphate <=> Xanthine + 5-Phospho-alpha-D-ribose 1-diphosphate (R02142, EC 2.4.2.22). Catalysed by xanthine phosphoribosyltransferase: gpt (VspSTUT16_24490).
  Xanthosine 5'-phosphate <=> Xanthosine. Xanthosine 5'-phosphate + H2O <=> Xanthosine + Orthophosphate (R02719, EC 3.1.3.5). Catalysed by 5'/3'-nucleotidase: surE (VspSTUT16_04660).
  Xanthosine <=> Xanthine. Xanthosine + Orthophosphate <=> Xanthine + alpha-D-Ribose 1-phosphate (R02297, EC 2.4.2.1). Catalysed by purine-nucleoside phosphorylase: VspSTUT16_30420; purine-nucleoside phosphorylase: deoD1 (VspSTUT16_06240), deoD2 (VspSTUT16_36920).
  Sulfate <=> Adenylyl sulfate. ATP + Sulfate <=> Diphosphate + Adenylyl sulfate (R00529, EC 2.7.7.4). Catalysed by sulfate adenylyltransferase subunit 1: VspSTUT16_28880; sulfate adenylyltransferase subunit 2: cysD_1 (VspSTUT16_27870), cysD_2 (VspSTUT16_28860).
  L-Asparagine <=> L-Aspartate. ATP + L-Aspartate + L-Glutamine + H2O <=> AMP + Diphosphate + L-Asparagine + L-Glutamate (R00578, EC 6.3.5.4). Catalysed by asparagine synthase (glutamine-hydrolysing): asnB (VspSTUT16_23080).
  N-Acetylornithine <=> L-Ornithine. N-Acetylornithine + H2O <=> Acetate + L-Ornithine (R00669, EC 3.5.1.16). Catalysed by acetylornithine deacetylase: argE (VspSTUT16_02740).
  5-Phosphoribosylamine <=> 5-Phospho-alpha-D-ribose 1-diphosphate. 5-Phosphoribosylamine + Diphosphate + L-Glutamate <=> L-Glutamine + 5-Phospho-alpha-D-ribose 1-diphosphate + H2O (R01072, EC 2.4.2.14). Catalysed by amidophosphoribosyltransferase: purF (VspSTUT16_08770).
  Butanoyl-CoA <=> Crotonoyl-CoA. Butanoyl-CoA + NAD+ <=> Crotonoyl-CoA + NADH + H+ (R01171, EC 1.3.1.44). Catalysed by enoyl-[acyl-carrier protein] reductase / trans-2-enoyl-CoA reductase (NAD+): fabV1 (VspSTUT16_19150), fabV2 (VspSTUT16_31880).
  alpha-D-Glucose <=> beta-D-Glucose (R01602, EC 5.1.3.3). Catalysed by aldose 1-epimerase: VspSTUT16_06580, VspSTUT16_12790.
  Apo-[acyl-carrier protein] <=> Acyl-carrier protein. CoA + Apo-[acyl-carrier protein] <=> Adenosine 3',5'-bisphosphate + Acyl-carrier protein (R01625, EC 2.7.8.7). Catalysed by holo-[acyl-carrier protein] synthase: acpS (VspSTUT16_04550).
  (S)-3-Hydroxybutanoyl-CoA <=> Acetoacetyl-CoA. (S)-3-Hydroxybutanoyl-CoA + NAD+ <=> Acetoacetyl-CoA + NADH + H+ (R01975, EC 1.1.1.35). Catalysed by 3-hydroxyacyl-CoA dehydrogenase / enoyl-CoA hydratase / 3-hydroxybutyryl-CoA epimerase: fadJ (VspSTUT16_08560); 3-hydroxyacyl-CoA dehydrogenase / enoyl-CoA hydratase / 3-hydroxybutyryl-CoA epimerase / enoyl-CoA isomerase: fadB (VspSTUT16_00190).
  N-Acetylornithine <=> N-Acetyl-L-glutamate 5-semialdehyde. N-Acetylornithine + 2-Oxoglutarate <=> N-Acetyl-L-glutamate 5-semialdehyde + L-Glutamate (R02283, EC 2.6.1.11). Catalysed by acetylornithine/N-succinyldiaminopimelate aminotransferase: argD (VspSTUT16_02400).
  (S)-3-Hydroxybutanoyl-CoA <=> Crotonoyl-CoA. (S)-3-Hydroxybutanoyl-CoA <=> Crotonoyl-CoA + H2O (R03026, EC 4.2.1.17). Catalysed by 3-hydroxyacyl-CoA dehydrogenase / enoyl-CoA hydratase / 3-hydroxybutyryl-CoA epimerase: fadJ; 3-hydroxyacyl-CoA dehydrogenase / enoyl-CoA hydratase / 3-hydroxybutyryl-CoA epimerase / enoyl-CoA isomerase: fadB.
  5-Phosphoribosylamine <=> 5'-Phosphoribosylglycinamide. ATP + 5-Phosphoribosylamine + Glycine <=> ADP + Orthophosphate + 5'-Phosphoribosylglycinamide (R04144, EC 6.3.4.13). Catalysed by phosphoribosylamine---glycine ligase: purD (VspSTUT16_01480).
  5'-Phosphoribosylglycinamide <=> 5'-Phosphoribosyl-N-formylglycinamide. 10-Formyltetrahydrofolate + 5'-Phosphoribosylglycinamide <=> Tetrahydrofolate + 5'-Phosphoribosyl-N-formylglycinamide (R04325, EC 2.1.2.2). Catalysed by phosphoribosylglycinamide formyltransferase 1: purN (VspSTUT16_07790).
  5'-Phosphoribosyl-N-formylglycinamide <=> 2-(Formamido)-N1-(5'-phosphoribosyl)acetamidine. ATP + 5'-Phosphoribosyl-N-formylglycinamide + L-Glutamine + H2O <=> ADP + Orthophosphate + 2-(Formamido)-N1-(5'-phosphoribosyl)acetamidine + L-Glutamate (R04463, EC 6.3.5.3). Catalysed by phosphoribosylformylglycinamidine synthase: purL (VspSTUT16_24570).
  2-(Formamido)-N1-(5'-phosphoribosyl)acetamidine <=> Aminoimidazole ribotide. ATP + 2-(Formamido)-N1-(5'-phosphoribosyl)acetamidine <=> ADP + Orthophosphate + Aminoimidazole ribotide (R04208, EC 6.3.3.1). Catalysed by phosphoribosylformylglycinamidine cyclo-ligase: purM (VspSTUT16_07800).
  Aminoimidazole ribotide <=> 5-Carboxyamino-1-(5-phospho-D-ribosyl)imidazole. ATP + Aminoimidazole ribotide + HCO3- <=> ADP + Orthophosphate + 5-Carboxyamino-1-(5-phospho-D-ribosyl)imidazole (R07404, EC 6.3.4.18). Catalysed by 5-(carboxyamino)imidazole ribonucleotide synthase: purK (VspSTUT16_30760).
  5-Carboxyamino-1-(5-phospho-D-ribosyl)imidazole <=> 1-(5-Phospho-D-ribosyl)-5-amino-4-imidazolecarboxylate (R07405, EC 5.4.99.18). Catalysed by 5-(carboxyamino)imidazole ribonucleotide mutase: purE (VspSTUT16_30750).
  1-(5-Phospho-D-ribosyl)-5-amino-4-imidazolecarboxylate <=> 1-(5'-Phosphoribosyl)-5-amino-4-(N-succinocarboxamide)-imidazole. ATP + 1-(5-Phospho-D-ribosyl)-5-amino-4-imidazolecarboxylate + L-Aspartate <=> ADP + Orthophosphate + 1-(5'-Phosphoribosyl)-5-amino-4-(N-succinocarboxamide)-imidazole (R04591, EC 6.3.2.6). Catalysed by phosphoribosylaminoimidazole-succinocarboxamide synthase: purC (VspSTUT16_18860).
  1-(5'-Phosphoribosyl)-5-amino-4-imidazolecarboxamide <=> 1-(5'-Phosphoribosyl)-5-formamido-4-imidazolecarboxamide. 10-Formyltetrahydrofolate + 1-(5'-Phosphoribosyl)-5-amino-4-imidazolecarboxamide <=> Tetrahydrofolate + 1-(5'-Phosphoribosyl)-5-formamido-4-imidazolecarboxamide (R04560, EC 2.1.2.3). Catalysed by phosphoribosylaminoimidazolecarboxamide formyltransferase / IMP cyclohydrolase: purH.
  (2S,3S)-3-Hydroxy-2-methylbutanoyl-CoA <=> 2-Methylacetoacetyl-CoA. (2S,3S)-3-Hydroxy-2-methylbutanoyl-CoA + NAD+ <=> 2-Methylacetoacetyl-CoA + NADH + H+ (R04203, EC 1.1.1.35). Catalysed by 3-hydroxyacyl-CoA dehydrogenase / enoyl-CoA hydratase / 3-hydroxybutyryl-CoA epimerase: fadJ; 3-hydroxyacyl-CoA dehydrogenase / enoyl-CoA hydratase / 3-hydroxybutyryl-CoA epimerase / enoyl-CoA isomerase: fadB.
  (2S,3S)-3-Hydroxy-2-methylbutanoyl-CoA <=> 2-Methylbut-2-enoyl-CoA. (2S,3S)-3-Hydroxy-2-methylbutanoyl-CoA <=> 2-Methylbut-2-enoyl-CoA + H2O (R04204, EC 4.2.1.17). Catalysed by 3-hydroxyacyl-CoA dehydrogenase / enoyl-CoA hydratase / 3-hydroxybutyryl-CoA epimerase: fadJ; 3-hydroxyacyl-CoA dehydrogenase / enoyl-CoA hydratase / 3-hydroxybutyryl-CoA epimerase / enoyl-CoA isomerase: fadB.
  2-Octaprenyl-6-methoxy-1,4-benzoquinone <=> 2-Octaprenyl-3-methyl-6-methoxy-1,4-benzoquinone. 2-Octaprenyl-6-methoxy-1,4-benzoquinone + S-Adenosyl-L-methionine <=> 2-Octaprenyl-3-methyl-6-methoxy-1,4-benzoquinone + S-Adenosyl-L-homocysteine (R04990). Catalysed by demethylmenaquinone methyltransferase / 2-methoxy-6-polyprenyl-1,4-benzoquinol methylase: ubiE.
  2-Octaprenyl-3-methyl-5-hydroxy-6-methoxy-1,4-benzoquinone <=> Ubiquinone-8. 2-Octaprenyl-3-methyl-5-hydroxy-6-methoxy-1,4-benzoquinone + S-Adenosyl-L-methionine <=> Ubiquinone-8 + S-Adenosyl-L-homocysteine (R05614, EC 2.1.1.64). Catalysed by 2-polyprenyl-6-hydroxyphenyl methylase / 3-demethylubiquinone-9 3-methyltransferase: ubiG.
  Sucrose <=> D-Fructose. Sucrose + H2O <=> D-Fructose + D-Glucose (R00801, EC 3.2.1.20, 3.2.1.26). Catalysed by alpha-glucosidase: VspSTUT16_10140; beta-fructofuranosidase: scrB (VspSTUT16_35910).
  (S)-3-Methyl-2-oxopentanoic acid + Enzyme N6-(lipoyl)lysine <=> [Dihydrolipoyllysine-residue (2-methylpropanoyl)transferase] S-(2-methylbutanoyl)dihydrolipoyllysine + CO2 (R04225, EC 1.2.4.4). Catalysed by 2-oxoisovalerate dehydrogenase E1 component subunit alpha: VspSTUT16_46240.

[Other genes on the map]
  glpE (VspSTUT16_00900): thiosulfate sulfurtransferase [K02439; EC 2.8.1.1]
  plsX (VspSTUT16_10380): phosphate acyltransferase [K03621; EC 2.3.1.274]

[Modules complete in this genome]
  Valine/isoleucine biosynthesis, pyruvate => valine / 2-oxobutanoate => isoleucine (M00019)
  Cysteine biosynthesis, serine => cysteine (M00021)
  Shikimate pathway, phosphoenolpyruvate + erythrose-4P => chorismate (M00022)
  Tryptophan biosynthesis, chorismate => tryptophan (M00023)
  Phenylalanine biosynthesis, chorismate => phenylpyruvate => phenylalanine (M00024)
  Riboflavin biosynthesis, plants and bacteria, GTP => riboflavin/FMN/FAD (M00125)
  C10-C20 isoprenoid biosynthesis, bacteria (M00364)
  Histidine biosynthesis, PRPP => histidine (M00026)
  Glyoxylate cycle (M00012)
  Menaquinone biosynthesis, chorismate (+ polyprenyl-PP) => menaquinol (M00116)
  Ubiquinone biosynthesis, prokaryotes, chorismate (+ polyprenyl-PP) => ubiquinol (M00117)
  Heme biosynthesis, plants and bacteria, glutamate => heme (M00121)
  C5 isoprenoid biosynthesis, non-mevalonate pathway (M00096)
  Leucine biosynthesis, 2-oxoisovalerate => 2-oxoisocaproate (M00432)
